# O-Antigen nucleotide sugar biosynthesis - Microbacterium sp. CGR1
KEGG pathway mim00541
Organism: Microbacterium sp. CGR1 (Prokaryotes > Bacteria > Actinomycetota > Microbacterium)
The steps and any description are KEGG's general ones. This genome's genes are matched to them by orthology.
Class: Metabolism > Glycan biosynthesis and metabolism

[dTDP-L-Rha biosynthesis, Glc-1P => dTDP-L-Rha (module M00793, complete in this genome)]
(1) D-Glucose 1-phosphate => dTDP-glucose. dTTP + D-Glucose 1-phosphate <=> Diphosphate + dTDP-glucose (R02328, EC 2.7.7.24). Catalysed by glucose-1-phosphate thymidylyltransferase: AKG07_01425.
(2) dTDP-glucose => dTDP-4-oxo-6-deoxy-D-glucose. dTDP-glucose <=> dTDP-4-oxo-6-deoxy-D-glucose + H2O (R06513, EC 4.2.1.46). Catalysed by dTDP-glucose 4,6-dehydratase: AKG07_01430.
(3) dTDP-4-oxo-6-deoxy-D-glucose <=> dTDP-4-dehydro-beta-L-rhamnose (R06514, EC 5.1.3.13). Catalysed by dTDP-4-dehydrorhamnose 3,5-epimerase/reductase: AKG07_01435.
(4) dTDP-4-dehydro-beta-L-rhamnose => dTDP-L-rhamnose. dTDP-L-rhamnose + NADP+ <=> dTDP-4-dehydro-beta-L-rhamnose + NADPH + H+ (R02777, EC 1.1.1.133). Catalysed by dTDP-4-dehydrorhamnose 3,5-epimerase/reductase: AKG07_01435.

[Further reactions]
  UDP-N-acetyl-alpha-D-glucosamine => UDP-2-acetamido-2,6-dideoxy-beta-L-arabino-hexos-4-ulose. UDP-N-acetyl-alpha-D-glucosamine <=> UDP-2-acetamido-2,6-dideoxy-beta-L-arabino-hexos-4-ulose + H2O (R09697, EC 4.2.1.115). Catalysed by UDP-N-acetylglucosamine 4,6-dehydratase: AKG07_01475.
  UDP-glucose => UDP-glucuronate. UDP-glucose + H2O + 2 NAD+ <=> UDP-glucuronate + 2 NADH + 2 H+ (R00286, EC 1.1.1.22). Catalysed by UDPglucose 6-dehydrogenase: AKG07_08675.
  N-Acetyl-D-mannosamine 6-phosphate <=> N-Acetylneuraminate 9-phosphate. N-Acetylneuraminate 9-phosphate + Orthophosphate <=> N-Acetyl-D-mannosamine 6-phosphate + Phosphoenolpyruvate + H2O (R04435, EC 2.5.1.56). Catalysed by N-acetylneuraminate synthase: AKG07_08990.
  N-Acetyl-D-mannosamine => N-Acetylneuraminate. N-Acetylneuraminate + Orthophosphate <=> N-Acetyl-D-mannosamine + Phosphoenolpyruvate + H2O (R01804, EC 2.5.1.56). Catalysed by N-acetylneuraminate synthase: AKG07_08990.
  D-Mannose 1-phosphate <=> GDP-mannose. GTP + D-Mannose 1-phosphate <=> Diphosphate + GDP-mannose (R00885, EC 2.7.7.13). Catalysed by mannose-1-phosphate guanylyltransferase: AKG07_06985.
  D-Glucose 1-phosphate <=> UDP-glucose. UTP + D-Glucose 1-phosphate <=> Diphosphate + UDP-glucose (R00289, EC 2.7.7.9). Catalysed by UTP--glucose-1-phosphate uridylyltransferase: AKG07_07525.
  N-Acetyl-alpha-D-glucosamine 1-phosphate => UDP-N-acetyl-alpha-D-glucosamine. UTP + N-Acetyl-alpha-D-glucosamine 1-phosphate <=> Diphosphate + UDP-N-acetyl-alpha-D-glucosamine (R00416, EC 2.7.7.23). Catalysed by bifunctional UDP-N-acetylglucosamine pyrophosphorylase / glucosamine-1-phosphate N-acetyltransferase: glmU (AKG07_07095).

[Modules complete in this genome]
  dTDP-L-Rha biosynthesis, Glc-1P => dTDP-L-Rha (M00793)
